AGORA2 Helicobacter pylori GAM115Ai: Vitamin A metabolism
Organism: Helicobacter pylori GAM115Ai
4 reactions and 6 genes.
Reactions are grouped by the subsystem they have in other AGORA2 strains.

1. Retinol Dehydrogenase (All-Trans) (RDH1), EC 1.1.1.1, 1.1.1.105
   Nicotinamide adenine dinucleotide + All-trans-Retinol <-> proton + Nicotinamide adenine dinucleotide - reduced + All-trans-Retinal  (cytoplasm)
   Genes: WP_025452990.1 or HMPREF1397_RS05475 or HMPREF1397_RS08685
   Rhea 21287; KEGG R02124; MetaNetX MNXR103439

2. Retinol Isomerase (11-Cis) (RETI1), EC 5.2.1.7
   All-trans-Retinol <-> 11-cis-retinol  (cytoplasm)
   Genes: WP_000161066.1
   MetaNetX MNXR104002

3. Long-Chain-Alcohol O-Fatty-Acyltransferase (HMR_6671), EC 2.3.1.75, 2.3.1.76, 2.3.1.135
   Palmitoyl-CoA (n-C16:0CoA) + 11-cis-retinol <-> 11-Cis-Retinyl-Palmitate + Coenzyme A  (cytoplasm)
   Genes: HMPREF1397_RS03270 or WP_025452887.1
   KEGG R08381

4. Acyl-CoA:retinol O-acyltransferase (RTNLAT)
   Acyl coenzyme A + All-trans-Retinol <-> Retinyl Ester + Coenzyme A + proton  (cytoplasm)
   Genes: WP_025452887.1 or HMPREF1397_RS03270

Genes: HMPREF1397_RS03270, WP_025452887.1, WP_025452990.1, HMPREF1397_RS05475, HMPREF1397_RS08685, WP_000161066.1